One subsystem of 2702.107 (emmamglass/Gardnerella_Pangenome), a genome-scale metabolic model of Gardnerella vaginalis: 11 reactions and 6 genes.
The model file names no subsystems; reactions are grouped by the subsystem or pathway that their identifiers have in BiGG, VMH, KEGG or MetaCyc, so a group may be only a fragment of its pathway.
The model names genes by KEGG entries, such as ful:C4N20_06915. These are probably homologs, not this organism's own genes.

1. Gtp 8,9-Hydrolase, EC 3.5.4.16
   H2O + GTP -> Formamidopyrimidine nucleoside triphosphate + H+  (cytosol)
   Genes: ful:C4N20_06915

2. Formamidopyrimidine Nucleoside Triphosphate Amidohydrolase, EC 3.5.4.16
   H2O + Formamidopyrimidine nucleoside triphosphate <-> 2,5-Diaminopyrimidine nucleoside triphosphate + Formate + H+  (cytosol)
   Genes: ful:C4N20_06915

3. 2,5-Diaminopyrimidine Nucleoside Triphosphate Mutase, EC 3.5.4.16
   2,5-Diaminopyrimidine nucleoside triphosphate <-> 2,5-Diamino-6-(5'-triphosphoryl-3',4'-trihydroxy-2'-oxopentyl)- amino-4-oxopyrimidine  (cytosol)
   Genes: ful:C4N20_06915

4. 2-Amino-4-Hydroxy-6-(Erythro-1,2,3-Trihydroxypropyl) Dihydropteridine Triphosphate Hydrolase, EC 3.5.4.16
   2,5-Diamino-6-(5'-triphosphoryl-3',4'-trihydroxy-2'-oxopentyl)- amino-4-oxopyrimidine -> 7,8-Dihydroneopterin 3'-triphosphate + H2O  (cytosol)
   Genes: ful:C4N20_06915

5. Aminodeoxychorismate Synthase, EC 2.6.1.85
   L-Glutamine + Chorismate <-> ADC + L-Glutamate  (cytosol)
   Genes: rha:RHA1_ro06665 or hco:LOKO_02855

6. Folylpolyglutamate synthase, EC 6.3.2.17
   ATP + L-Glutamate + Tetrahydrofolate <-> THF-L-glutamate + ADP + Phosphate + H+  (cytosol)
   Genes: gvg:HMPREF0421_21186

7. Tetrahydrofolyl-[Glu](n):L-glutamate gamma-ligase (ADP-forming), EC 6.3.2.17
   ATP + L-Glutamate <-> ADP + Phosphate + THF-L-glutamate  (cytosol)
   Genes: gvg:HMPREF0421_21186

8. 7,8-dihydrofolate synthetase, EC 6.3.2.12, 6.3.2.17
   Dihydropteroate + ATP + L-Glutamate -> ADP + Phosphate + H+ + Dihydrofolate  (cytosol)
   Genes: gvg:HMPREF0421_21186

9. Dihydroneopterin Aldolase, EC 4.1.2.25
   Dihydroneopterin <-> Glycolaldehyde + 6-hydroxymethyl dihydropterin  (cytosol)
   Genes: gvh:HMPREF9231_1112

10. 2-amino-4-hydroxy-6-hydroxymethyldihydropteridine diphosphokinase, EC 2.7.6.3
   6-hydroxymethyl dihydropterin + ATP <-> 2-Amino-4-hydroxy-6-hydroxymethyl-7-8-dihydropteridinediphosphate + AMP + 2 H+  (cytosol)
   Genes: gvh:HMPREF9231_1112

11. 7-Aminomethyl-7-Carbaguanine:Nadp+ Oxidoreductase, EC 1.7.1.13
   2 NADP + Base Q <-> 7-Cyano-7-deazaguanine + 2 NADPH + 3 H+  (cytosol)
   Genes: tmc:LMI_0676

Genes: ful:C4N20_06915, rha:RHA1_ro06665, hco:LOKO_02855, gvh:HMPREF9231_1112, tmc:LMI_0676, gvg:HMPREF0421_21186

Subsystem: Folate biosynthesis